Xylene degradation in Neisseria meningitidis serogroup B (strain NZ-05/33)
Subsystem of Path2Models BMID000000142612, a genome-scale metabolic model of Neisseria meningitidis serogroup B (strain NZ-05/33). It holds 1 reaction and 1 gene.
The model assigns no subsystems; reactions are grouped by the KEGG pathway of their KEGG reaction, so a group may be only a fragment of its pathway. Arrows are two-way because the pipeline did not curate directions.

reaction | equation | compartment | EC | gene rule | PMID
MNXR30526_i: 2-Hydroxy-5-methyl-cis,cis-muconate 2-Oxo-5-methyl-cis-muconate isomerase | 2-Hydroxy-5-methyl-cis,cis-muconate ⇌ 5-methyl-2-oxo-3-hexene-1,6-dioate | intracellular | 5.3.2.- | NMBNZ0533_1452 | -